One subsystem of AGORA 1.03 Streptococcus salivarius JIM8777, a genome-scale metabolic model of Streptococcus salivarius JIM8777: 4 reactions and 4 genes.

reaction | equation | compartment | EC | gene rule | PMID
Oxaloacetate Decarboxylase | H+ + Oxaloacetate → CO2 + pyruvate | cytosol | 1.1.1.38, 1.1.1.40, 4.1.1.3 | g.26457.CDS.52 | -
ATP:(R)-Glycerate 3-Phosphotransferase Ec:2.7.1.31 | ATP + D-glycerate → 3-Phospho-D-glycerate + ADP + H+ | cytosol | - | g.26457.CDS.387 or g.26457.CDS.1878 | -
Isocitrate:NADP+ Oxidoreductase (Decarboxylating) Ec:1.1.1.42 | Isocitrate + NADP+ ⇌ oxalatosuccinate(3-) + H+ + NADPH | cytosol | 1.1.1.42 | g.26457.CDS.933 | -
Oxalosuccinate:NADP+ Oxidoreductase (Decarboxylating) Ec:1.1.1.42 | oxalatosuccinate(3-) + H+ → 2-Oxoglutarate + CO2 | cytosol | 1.1.1.42 | g.26457.CDS.933 | -

Genes: g.26457.CDS.52, g.26457.CDS.933, g.26457.CDS.387, g.26457.CDS.1878

Subsystem: Unassigned